One subsystem of 1898205.8 (emmamglass/ProbioticsAndWomensHealth), a genome-scale metabolic model of Oscillospiraceae bacterium: 9 reactions and 8 genes.
The model file names no subsystems; reactions are grouped by the subsystem or pathway that their identifiers have in BiGG, VMH, KEGG or MetaCyc, so a group may be only a fragment of its pathway.
Identifiers like rha:RHA1_ro06665 are KEGG genes, often of other species, which seem to stand in for this genome's matching genes.

- L-Glutamine + Chorismate ⇌ ADC + L-Glutamate in the cytosol. Aminodeoxychorismate Synthase (EC 2.6.1.85), encoded by rha:RHA1_ro06665.
- Dihydropteroate + ATP + L-Glutamate → ADP + Phosphate + H+ + Dihydrofolate in the cytosol. 7,8-dihydrofolate synthetase (EC 6.3.2.12, 6.3.2.17), encoded by capr:EQM14_10340.
- H2O + GTP → 8-amino-2,12,12-trihydroxy-4,4a,5a,6,9,10,11,11a,12,12a-decahydro-[1,3,2]dioxaphosphinino[4',5':5,6]pyrano[3,2-g]pteridine 2-oxide + PPi + H+ in the cytosol. Molybdenum Cofactor Biosynthesis Protein 1 (EC 4.1.99.18), encoded by mpz:Marpi_1498 or fpl:Ferp_1626 or mpi:Mpet_1280 or phm:PSMK_14810.
- H2O + GTP → Formamidopyrimidine nucleoside triphosphate + H+ in the cytosol. Gtp 8,9-Hydrolase (EC 3.5.4.16), encoded by capr:EQM14_06850.
- H2O + Formamidopyrimidine nucleoside triphosphate ⇌ 2,5-Diaminopyrimidine nucleoside triphosphate + Formate + H+ in the cytosol. Formamidopyrimidine Nucleoside Triphosphate Amidohydrolase (EC 3.5.4.16), encoded by capr:EQM14_06850.
- 2,5-Diaminopyrimidine nucleoside triphosphate ⇌ 2,5-Diamino-6-(5'-triphosphoryl-3',4'-trihydroxy-2'-oxopentyl)- amino-4-oxopyrimidine in the cytosol. 2,5-Diaminopyrimidine Nucleoside Triphosphate Mutase (EC 3.5.4.16), encoded by capr:EQM14_06850.
- 2,5-Diamino-6-(5'-triphosphoryl-3',4'-trihydroxy-2'-oxopentyl)- amino-4-oxopyrimidine → 7,8-Dihydroneopterin 3'-triphosphate + H2O in the cytosol. 2-Amino-4-Hydroxy-6-(Erythro-1,2,3-Trihydroxypropyl) Dihydropteridine Triphosphate Hydrolase (EC 3.5.4.16), encoded by capr:EQM14_06850.
- 7,8-Dihydroneopterin 3'-triphosphate ⇌ 6-Pyruvoyltetrahydropterin + Triphosphate in the cytosol. 2-Amino-4-Hydroxy-6-(Erythro-1,2,3-Trihydroxypropyl) Dihydropteridine Triphosphate Lyase (EC 4.2.3.12), encoded by bxy:BXY_24500.
- H2O + 7,8-Dihydroneopterin 3'-triphosphate ⇌ 2-amino-4-oxo-3,4,5,6,7,8-hexahydropteridine-6-carboxylate + H+ + Acetaldehyde + Triphosphate in the cytosol. 7,8-Dihydroneopterin 3'-Triphosphate Acetaldehyde-Lyase (6-Carboxy-5,6,7,8-Tetrahydropterin And Triphosphate-Forming) (EC 4.1.2.50), encoded by bxy:BXY_24500.

Subsystem: Folate biosynthesis